One subsystem of Generic genome-scale metabolic model of Homo sapiens (QuantitativeBiology/ai-hackathon-humangem), a genome-scale metabolic model of Homo sapiens: 12 reactions and 2 genes.

1. N6-D-Biotinyl-L-lysine amidohydrolase, EC 3.5.1.12
   biocytin + H2O -> biotin + lysine  (nucleus)
   Genes: BTD

2. N6-D-Biotinyl-L-lysine amidohydrolase, EC 3.5.1.12
   biocytin + H2O -> biotin + lysine  (extracellular)
   Genes: BTD

3. Apocarboxylase Formation, Mitochondrial
   MAM00185m + lysine -> apoC-lys + H+ + H2O  (mitochondria)

4. Holocarboxylase Synthestase (Biotin Protein Ligase), Mitochondrial, EC 3.5.1.12
   apoC-lys + biotinyl-5-AMP -> AMP + apoC-lys_btn + H+  (mitochondria)
   Genes: HLCS

5. Proteolysis of ApoC-Lys-Biotin, Mitochondrial
   apoC-lys_btn + H2O -> MAM00185m + biocytin  (mitochondria)

6. Biotinidase (Biotin), Mitochondrial, EC 3.5.1.12
   biocytin + H2O -> biotin + lysine  (mitochondria)
   Genes: BTD
   Evidence: PMID 12459313, 15059618

7. biotin-[acetyl-CoA-carboxylase] ligase, mitochondrial, EC 6.3.4.15
   ATP + biotin + H+ -> biotinyl-5-AMP + PPi  (mitochondria)
   Genes: HLCS
   Evidence: PMID 12459313, 7842009

8. N6-D-Biotinyl-L-lysine amidohydrolase, EC 3.5.1.12
   biocytin + H2O -> biotin + lysine  (cytosol)
   Genes: BTD

9. biotin:CoA ligase (AMP-forming), EC 6.3.4.9, 6.3.4.10, 6.3.4.11, 6.3.4.15
   ATP + biotin + H+ -> biotinyl-5-AMP + PPi  (cytosol)
   Genes: HLCS

10. Biotinyl-5'-AMP:apo-[carboxylase] ligase (AMP-forming), EC 6.3.4.9, 6.3.4.10, 6.3.4.11, 6.3.4.15
   apoC-lys + biotinyl-5-AMP -> AMP + apoC-lys_btn + H+  (cytosol)
   Genes: HLCS

11. apoC-lys_btn hydrolysis, EC 3.4.-.-
   apoC-lys_btn + H2O -> MAM00185c + biocytin  (cytosol)

12. [apocarboxylase] to apoC-lys conversion
   MAM00185c + lysine -> apoC-lys + H+ + H2O  (cytosol)

Subsystem: Biotin metabolism